KBase model GCF_000195735.1: Transport
Organism: Rickettsia prowazekii str. Madrid E
14 reactions and 11 genes.
The model file names no subsystems; reactions are grouped by the subsystem or pathway that their identifiers have in BiGG, VMH, KEGG or MetaCyc, so a group may be only a fragment of its pathway.

1. glycerol-3-phosphate transport in via proton symport (rxn05578_c0)
   H+ [extracellular space] + Glycerol-3-phosphate [extracellular space] <=> H+ [cytosol] + Glycerol-3-phosphate [cytosol]
   Genes: RP054

2. cytochrome oxidase bo3 (ubiquinol-8: 2.5 protons) (rxn10113_c0)
   0.5 O2 [cytosol] + 2.5 H+ [cytosol] + Ubiquinol-8 [cytosol] => H2O [cytosol] + 2.5 H+ [extracellular space] + Ubiquinone-8 [cytosol]
   Genes: (RP216 and RP217) or RP126 or (RP270 and RP271)

3. Mg2+-importing ATPase (rxn10571_c0), EC 3.6.3.2, 7.2.2.m
   H2O [cytosol] + ATP [cytosol] + Mg [extracellular space] => ADP [cytosol] + Phosphate [cytosol] + H+ [cytosol] + Mg [cytosol]

4. cytochrome-c oxidase (H+/e- = 2) (rxn10043_c0), EC 1.9.3.1
   0.5 O2 [cytosol] + 6 H+ [cytosol] + 2 Cytochrome c2+ [cytosol] <=> H2O [cytosol] + 4 H+ [extracellular space] + 2 Cytochrome c3+ [cytosol]
   Genes: RP191 and RP406 and RP405

5. Biotin ABC transporter (rxn05223_c0)
   H2O [cytosol] + ATP [cytosol] + BIOT [extracellular space] => ADP [cytosol] + Phosphate [cytosol] + H+ [cytosol] + BIOT [cytosol]
   Genes: RP324

6. O2 transport via diffusion (rxn05468_c0)
   O2 [extracellular space] <=> O2 [cytosol]

7. CO2 transporter via diffusion (rxn05467_c0)
   CO2 [extracellular space] <=> CO2 [cytosol]

8. cobalt transport in/out via permease (no H+) (rxn10474_c0)
   Co2+ [extracellular space] => Co2+ [cytosol]

9. sulfate transport in via proton symport (rxn05651_c0), EC 2.A.53.-.-
   Sulfate [extracellular space] + H+ [extracellular space] => Sulfate [cytosol] + H+ [cytosol]

10. chlorideion transport out via diffusion (rxn10473_c0)
   Cl- [extracellular space] => Cl- [cytosol]

11. Ammonia transport via diffusion (rxn05466_c0)
   NH3 [extracellular space] => NH3 [cytosol]

12. Copper transport via ABC system (rxn10481_c0)
   H2O [cytosol] + ATP [cytosol] + Cu2+ [extracellular space] => ADP [cytosol] + Phosphate [cytosol] + Cu2+ [cytosol] + H+ [cytosol]

13. EX_pro_L_e (rxn10945_c0)
   L-Proline [cytosol] <=> L-Proline [extracellular space]
   Genes: RP852

14. L-proline transport in via proton symport (rxn05638_c0)
   H+ [extracellular space] + L-Proline [extracellular space] <=> H+ [cytosol] + L-Proline [cytosol]
   Genes: RP852

Genes: RP054, RP216, RP217, RP126, RP270, RP271, RP852, RP191, RP406, RP405, RP324